# Cardiolipin Biosynthesis CL(14:1(9Z)/18:1(11Z)/18:1(11Z)/22:1(9Z)) (PW011312)

Organism: Saccharomyces cerevisiae S288C
Source: YMDB

## Proteins
Probable 1-acyl-sn-glycerol-3-phosphate acyltransferase (SLC1, YDL052C, P33333); Glycerol-3-phosphate O-acyltransferase 1 (GPT1, YBL011W, P32784); Glycerol-3-phosphate O-acyltransferase 2 (GPT2, YKR067W, P36148); Lysophospholipid acyltransferase (ALE1, YOR175C, Q08548); CDP-diacylglycerol--glycerol-3-phosphate 3-phosphatidyltransferase (PGS1, YCL004W, P25578); Phosphatidate cytidylyltransferase (CDS1, YBR029C, P38221); Cardiolipin synthase (CRD1, YDL142C, Q07560); Lipase 5 (TGL5, YOR081C, Q12043); Lipase 4 (TGL4, YKR089C, P36165); Phosphatidylglycerophosphatase GEP4, mitochondrial (GEP4, YHR100C, P38812); Taz1p (N1NWI7); Cld1p (N1P9W4); Mitochondrial distribution and morphology protein 35 (MDM35, YKL053C-A, O60200); Mitochondrial distribution and morphology protein 10 (MDM10, YAL010C, P18409); Maintenance of mitochondrial morphology protein 1 (MMM1, YLL006W, P41800); Mitochondrial distribution and morphology protein 34 (MDM34, YGL219C, P53083); Phosphatidate cytidylyltransferase, mitochondrial (TAM41, YGR046W, P53230); Protein UPS1, mitochondrial (UPS1, YLR193C, Q05776); Lysophosphatidic acid:oleoyl-CoA acyltransferase 1 (LOA1, YPR139C, Q06508); Mitochondrial distribution and morphology protein 12 (MDM12, YOL009C, Q92328)

## Metabolites
Coenzyme A; Glycerol 3-phosphate; Pyrophosphate; LPA(16:0/0:0); Cytidine triphosphate; Palmityl-CoA; Dihydroxyacetone phosphate; Cytidine monophosphate; NADPH; NADP; hexadec-2-enoyl-CoA; palmitoyl-CoA; hydron; water; phosphate; PA(16:0/16:1(9Z)); CL(14:1(9Z)/18:1(11Z)/18:1(11Z)/22:1(9Z)); 1-MLCL(0:0/16:0/16:0/16:0); 2-MLCL(16:0/16:0/16:0/0:0); CDP-DG(14:1(9Z)/18:1(11Z)); CDP-DG(18:1(11Z)/22:1(9Z)); PA(14:1(9Z)/18:1(11Z)); PGP(14:1(9Z)/18:1(11Z)); PG(14:1(9Z)/18:1(11Z)); Glycerone phosphate

## Reactions of these enzymes among the pathway's metabolites
1. PA(14:1(9Z)/18:1(11Z)) + Hydrogen Ion + Cytidine triphosphate => Pyrophosphate + CDP-DG(14:1(9Z)/18:1(11Z)); enzyme: Phosphatidate cytidylyltransferase (CDS1), Phosphatidate cytidylyltransferase, mitochondrial (TAM41)
2. CDP-DG(14:1(9Z)/18:1(11Z)) + Glycerol 3-phosphate => PGP(14:1(9Z)/18:1(11Z)) + Hydrogen Ion + Cytidine monophosphate; enzyme: CDP-diacylglycerol--glycerol-3-phosphate 3-phosphatidyltransferase (PGS1)
3. PGP(14:1(9Z)/18:1(11Z)) + Water => Phosphate + PG(14:1(9Z)/18:1(11Z)); enzyme: Phosphatidylglycerophosphatase GEP4, mitochondrial (GEP4)
4. PG(14:1(9Z)/18:1(11Z)) + CDP-DG(18:1(11Z)/22:1(9Z)) => Cytidine monophosphate + Hydrogen Ion + CL(14:1(9Z)/18:1(11Z)/18:1(11Z)/22:1(9Z)); enzyme: Cardiolipin synthase (CRD1)
5. CL(14:1(9Z)/18:1(11Z)/18:1(11Z)/22:1(9Z)) => 1-MLCL(0:0/16:0/16:0/16:0); enzyme: Cld1p (N1P9W4)
6. 2-MLCL(16:0/16:0/16:0/0:0) => CL(14:1(9Z)/18:1(11Z)/18:1(11Z)/22:1(9Z)); enzyme: Taz1p (N1NWI7)